"Amino sugar and nucleotide sugar metabolism" in an organism or community that the file does not name
Subsystem of iCbes, Genome-scale metabolic model of Cladicellulosiruptor bescii (zhanglab/GEM-iCbes), a genome-scale metabolic model of an organism or community that the file does not name. It holds 11 reactions and 12 genes.

reaction | equation | compartment | EC | gene rule | PMID
N-Acetyl-D-glucosamine-6-phosphate amidohydrolase | H2O + N-Acetyl-D-glucosamine 6-phosphate ⇌ Acetate + D-Glucosamine 6-phosphate | cytosol | 3.5.1.25 | Athe_0096 | -
D-Glucosamine 1-phosphate 1,6-phosphomutase | alpha-D-Glucosamine 1-phosphate ⇌ D-Glucosamine 6-phosphate | cytosol | 5.4.2.10 | Athe_2324 | -
Acetyl-CoA:D-glucosamine-1-phosphate N-acetyltransferase | Acetyl-CoA + alpha-D-Glucosamine 1-phosphate ⇌ CoA + H+ + N-Acetyl-alpha-D-glucosamine 1-phosphate | cytosol | 2.3.1.157 | Athe_0635 | -
UTP:N-acetyl-alpha-D-glucosamine-1-phosphate uridylyltransferase | UTP + H+ + N-Acetyl-alpha-D-glucosamine 1-phosphate ⇌ Diphosphate + UDP-N-acetyl-alpha-D-glucosamine | cytosol | 2.7.7.23 | Athe_0635 | -
UDP-N-acetyl-D-glucosamine 2-epimerase | H2O + UDP-N-acetyl-alpha-D-glucosamine ⇌ UDP + H+ + N-Acetyl-D-mannosamine | cytosol | 3.2.1.183, 5.1.3.14 | Athe_1946 | -
UDP-N-acetyl-D-glucosamine 4-epimerase | UDP-N-acetyl-alpha-D-glucosamine ⇌ UDP-N-acetyl-D-galactosamine | cytosol | 5.1.3.2, 5.1.3.7 | Athe_1148 or Athe_0940 | -
UDP-N-acetyl-D-glucosamine 2-epimerase | UDP-N-acetyl-alpha-D-glucosamine ⇌ UDP-N-acetyl-D-mannosamine | cytosol | 5.1.3.14 | Athe_1946 | -
UDP-N-acetyl-D-glucosamine:NAD+ 6-oxidoreductase | H2O + 2 NAD+ + UDP-N-acetyl-alpha-D-glucosamine ⇌ 2 NADH + 3 H+ + UDP-N-acetyl-2-amino-2-deoxy-D-glucuronate | cytosol | 1.1.1.136 | Athe_1238 | -
Phosphoenolpyruvate:UDP-N-acetyl-D-glucosamine 1-carboxyvinyl-transferase | UDP-N-acetyl-alpha-D-glucosamine + Phosphoenolpyruvate ⇌ Orthophosphate + UDP-N-acetyl-3-(1-carboxyvinyl)-D-glucosamine | cytosol | 2.5.1.7 | Athe_0779 or Athe_0207 or Athe_0630 | -
UDP-N-acetylmuramate:NADP+ oxidoreductase | NADPH + H+ + UDP-N-acetyl-3-(1-carboxyvinyl)-D-glucosamine → NADP+ + UDP-N-acetylmuramate | cytosol | 1.3.1.98 | Athe_0319 | -
N,N'-diacetylchitobiose:phosphate N-acetyl-D-glucosaminyltransferase | Orthophosphate + Chitobiose ⇌ N-Acetyl-D-glucosamine + N-Acetyl-alpha-D-glucosamine 1-phosphate | cytosol | 2.4.1.280 | Athe_0459 | -